Bacillus subtilis subsp. subtilis str. 168_GCF_000009045.1.seed (wupeng1998/PEAR): genome-scale metabolic model of Bacillus subtilis subsp. subtilis str. 168
File Bacillus subtilis subsp. subtilis str. 168_GCF_000009045.1.seed.xml in the GitHub repository wupeng1998/PEAR.
kbase_compartment_data_c0: {'pH': 7, 'potential': 0, 'compartmentIndex': '0'}
kbase_compartment_data_e0: {'pH': 7, 'potential': 0, 'compartmentIndex': '0'}

The model has 1452 reactions, 1298 metabolites and 1011 genes. Metabolites by compartment: cytosol 1188, extracellular 110.
The model file names no subsystems; reactions are grouped by the subsystem or pathway that their identifiers have in BiGG, VMH, KEGG or MetaCyc, so a group may be only a fragment of its pathway.

Subsystems (reactions, genes):
- Reactions with no subsystem: 354, 264
- Transport: 132, 195
- Exchange and demand reactions: 114, 0
- Purine metabolism: 75, 63
- Pyrimidine metabolism: 62, 40
- Fatty acid biosynthesis: 37, 18
- Cysteine and methionine metabolism: 30, 30
- Glycine, serine and threonine metabolism: 28, 35
- Porphyrin and chlorophyll metabolism: 25, 18
- Arginine and proline metabolism: 24, 32
- Valine, leucine and isoleucine degradation: 22, 14
- Glycolysis / Gluconeogenesis: 20, 32
- Pentose and glucuronate interconversions: 20, 21
- Alanine, aspartate and glutamate metabolism: 20, 38
- Pentose phosphate pathway: 19, 19
- Fatty acid elongation: 18, 5
- Phenylalanine, tyrosine and tryptophan biosynthesis: 18, 17
- Folate biosynthesis: 16, 20
- Histidine metabolism: 15, 19
- Nicotinate and nicotinamide metabolism: 15, 13
- Pantothenate and CoA biosynthesis: 13, 10
- Amino sugar and nucleotide sugar metabolism: 13, 12
- Terpenoid backbone biosynthesis: 13, 9
- Citrate cycle (TCA cycle): 12, 11
- Lysine biosynthesis: 12, 9
- Thiamine metabolism: 12, 10
- Valine, leucine and isoleucine biosynthesis: 12, 10
- Galactose metabolism: 12, 9
- Fatty Acid Degradation: 11, 7
- Ubiquinone and other terpenoid-quinone biosynthesis: 11, 17
- Riboflavin metabolism: 10, 7
- Fructose and mannose metabolism: 10, 7
- Propanoate metabolism: 10, 12
- biotin biosynthesis I: 10, 5
- Glyoxylate and dicarboxylate metabolism: 9, 10
- Pyruvate metabolism: 9, 11
- Starch and sucrose metabolism: 8, 9
- One carbon pool by folate: 8, 6
- Biotin metabolism: 8, 5
- Peptidoglycan biosynthesis: 7, 5
- Streptomycin biosynthesis: 7, 9
- Methane metabolism: 6, 6
- Inositol phosphate metabolism: 6, 5
- Glycerophospholipid metabolism: 6, 5
- molybdenum cofactor biosynthesis: 6, 5
- Butanoate metabolism: 5, 10
- Vitamin B6 metabolism: 5, 5
- Benzoate degradation: 4, 5
- superpathway of chorismate metabolism: 4, 4
- Nitrogen metabolism: 4, 5
- Ascorbate and aldarate metabolism: 4, 3
- Phenylalanine metabolism: 3, 12
- Carbon fixation in photosynthetic organisms: 3, 2
- D-Alanine metabolism: 3, 4
- Lysine degradation: 3, 3
- D-Glutamine and D-glutamate metabolism: 3, 4
- Glutathione metabolism: 3, 7
- Synthesis and degradation of ketone bodies: 3, 4
- Sulfur metabolism: 3, 9
- Glycerolipid metabolism: 3, 8
- beta-Alanine metabolism: 3, 7
- 6-hydroxymethyl-dihydropterin diphosphate biosynthesis II (Methanocaldococcus): 3, 0
- ubiquinol-8 biosynthesis (eukaryotic): 3, 0
- superpathway of branched chain amino acid biosynthesis: 3, 0
- glycine biosynthesis II: 3, 0
- Biosynthesis of siderophore group nonribosomal peptides: 2, 3
- glycerol-3-phosphate to cytochrome bo oxidase electron transfer: 2, 1
- Taurine and hypotaurine metabolism: 2, 2
- Butirosin and neomycin biosynthesis: 2, 2
- Aminobenzoate degradation: 2, 3
- Carbon fixation pathways in prokaryotes: 2, 2
- Lipoic acid metabolism: 2, 1
- Tyrosine metabolism: 2, 1
- adenosylcobalamin biosynthesis II (aerobic): 2, 2
- aerobic respiration I (cytochrome c): 2, 7
- long-chain fatty acid activation: 2, 5
- Tryptophan metabolism: 2, 1
- base-degraded thiamine salvage: 2, 2
- thiazole biosynthesis II (aerobic bacteria): 2, 2
- bis(guanylyl molybdenum cofactor) biosynthesis: 2, 1
- superpathway of fatty acid biosynthesis II (plant): 2, 0
- UDP-N-acetylmuramoyl-pentapeptide biosynthesis III (meso-diaminopimelate containing): 2, 0
- S-adenosyl-L-methionine cycle I: 1, 1
- (aminomethyl)phosphonate degradation: 1, 2
- 2-deoxy-D-glucose 6-phosphate degradation: 1, 1
- poly(ribitol phosphate) wall teichoic acid biosynthesis I (B. subtilis): 1, 1
- Cyanoamino acid metabolism: 1, 2
- L-lysine biosynthesis I: 1, 1
- glycerol degradation I: 1, 1
- 1,3-propanediol biosynthesis (engineered): 1, 2
- superoxide radicals degradation: 1, 3
- Aminoacyl-tRNA biosynthesis: 1, 1
- Chloroalkane and chloroalkene degradation: 1, 1
- rubber biosynthesis: 1, 1
- glycerol degradation V: 1, 1
- heterolactic fermentation: 1, 3
- ATP biosynthesis: 1, 9
- Geraniol degradation: 1, 1
- acetoin degradation: 1, 2
- ophiobolin F biosynthesis: 1, 2
- enterobacterial common antigen biosynthesis: 1, 1
- L-methionine salvage from L-homocysteine: 1, 1
- pyruvate to cytochrome bo oxidase electron transfer: 1, 1
- Caprolactam degradation: 1, 1
- Styrene degradation: 1, 1
- Lipopolysaccharide biosynthesis: 1, 1
- 9-decynoate biosynthesis: 1, 1
- muropeptide degradation: 1, 1
- sedoheptulose bisphosphate bypass: 1, 1
- superpathway of purine nucleotides de novo biosynthesis II: 1, 1
- pentose phosphate pathway (oxidative branch) I: 1, 1
- superpathway of fucose and rhamnose degradation: 1, 1
- thiamine diphosphate biosynthesis I (E. coli): 1, 1
- cytidylyl molybdenum cofactor biosynthesis: 1, 1
- biotin biosynthesis II: 1, 1
- guanylyl molybdenum cofactor biosynthesis: 1, 1
- pyruvate fermentation to acetate and lactate I: 1, 4
- arsenic detoxification (yeast): 1, 1
- methylerythritol phosphate pathway I: 1, 1
- 4-hydroxyphenylacetate degradation: 1, 1
- glycogen degradation I: 1, 1
- manganese oxidation II: 1, 1
- manganese oxidation I: 1, 1
- L-lysine degradation VII: 1, 0
- Toluene degradation: 1, 0
- fatty acid elongation -- saturated: 1, 0
- L-histidine degradation V: 1, 0

Biomass reaction GramPositiveBiomass: 0.026 DNA + 0.5284 Protein + 0.0655 mRNA + 0.00719123 CoA + 0.00719123 ACP + 0.00719123 NAD + 0.00719123 NADP + 0.00719123 K+ + 0.00719123 Mg + 0.00719123 fe3 + 0.00719123 Ca2+ + 0.00719123 Cl- + 0.00719123 Co2+ + 0.00719123 Cu2+ + 0.00719123 FAD + 0.00719123 Fe2+ + 0.00719123 Mn2+ + 0.00719123 Sulfate + 0.00719123 Zn2+ + 0.00719123 Pyridoxal phosphate + 0.00719123 Riboflavin + 0.00719123 S-Adenosyl-L-methionine + 0.00719123 10-Formyltetrahydrofolate + 0.00719123 Tetrahydrofolate + 0.00719123 5-Methyltetrahydrofolate + 0.00719123 GSH + 0.00719123 Heme + 0.00719123 Siroheme + 0.00719123 Spermidine + 0.00719123 Putrescine + 0.00719123 TPP + 0.00719123 Ubiquinone-8 + 0.00719123 2-Demethylmenaquinone 8 + 0.00719123 Menaquinone 8 + 0.00719123 Calomide + 0.00719123 BIOT + 0.00719123 UDP-N-acetylglucosamine + 0.00719123 FMN + 0.0250821 Stearoylcardiolipin (B. subtilis) + 0.0250821 Phosphatidylglycerol dioctadecanoyl + 0.0250821 phosphatidylethanolamine dioctadecanoyl + 0.00309376 Stearoyllipoteichoic acid (n=24), linked, unsubstituted + 0.00309376 Stearoyllipoteichoic acid (n=24), linked, glucose substituted + 0.00309376 Stearoyllipoteichoic acid (n=24), linked, N-acetyl-D-glucosamine + 0.00309376 Stearoyllipoteichoic acid (n=24), linked, D-alanine substituted + 0.00309376 glycerol teichoic acid (n=45), linked, unsubstituted + 0.00309376 glycerol teichoic acid (n=45), linked, D-ala substituted + 0.00309376 glycerol teichoic acid (n=45), linked, glucose substituted + 0.00309376 tcam + 0.00309376 Bactoprenyl diphosphate + 0.00309376 Peptidoglycan polymer (n subunits) + 41.257 ATP + 41.257 H+ => 0.00719123 apo-ACP + 41.2498 Phosphate + 0.00719123 Dimethylbenzimidazole + 0.00719123 Cobinamide + 0.012375 Peptidoglycan polymer (n-1 subunits) + 41.257 H2O + 41.257 ADP + Biomass